Organism: Saccharomyces cerevisiae S288C
Source: YMDB

Proteins:
Probable 1-acyl-sn-glycerol-3-phosphate acyltransferase (SLC1, YDL052C, P33333); Glycerol-3-phosphate O-acyltransferase 1 (GPT1, YBL011W, P32784); Glycerol-3-phosphate O-acyltransferase 2 (GPT2, YKR067W, P36148); Lysophospholipid acyltransferase (ALE1, YOR175C, Q08548); CDP-diacylglycerol--glycerol-3-phosphate 3-phosphatidyltransferase (PGS1, YCL004W, P25578); Phosphatidate cytidylyltransferase (CDS1, YBR029C, P38221); Cardiolipin synthase (CRD1, YDL142C, Q07560); Lipase 5 (TGL5, YOR081C, Q12043); Lipase 4 (TGL4, YKR089C, P36165); Phosphatidylglycerophosphatase GEP4, mitochondrial (GEP4, YHR100C, P38812); Taz1p (N1NWI7); Cld1p (N1P9W4); Mitochondrial distribution and morphology protein 35 (MDM35, YKL053C-A, O60200); Mitochondrial distribution and morphology protein 10 (MDM10, YAL010C, P18409); Maintenance of mitochondrial morphology protein 1 (MMM1, YLL006W, P41800); Mitochondrial distribution and morphology protein 34 (MDM34, YGL219C, P53083); Phosphatidate cytidylyltransferase, mitochondrial (TAM41, YGR046W, P53230); Protein UPS1, mitochondrial (UPS1, YLR193C, Q05776); Lysophosphatidic acid:oleoyl-CoA acyltransferase 1 (LOA1, YPR139C, Q06508); Mitochondrial distribution and morphology protein 12 (MDM12, YOL009C, Q92328)

Metabolites:
Coenzyme A; Glycerol 3-phosphate; Pyrophosphate; LPA(16:0/0:0); Cytidine triphosphate; Palmityl-CoA; Dihydroxyacetone phosphate; Cytidine monophosphate; NADPH; NADP; hexadec-2-enoyl-CoA; palmitoyl-CoA; hydron; water; phosphate; PA(16:0/16:1(9Z)); CL(14:0/14:0/20:1(13Z)/24:1(9Z)); 1-MLCL(0:0/16:0/16:0/16:0); 2-MLCL(16:0/16:0/16:0/0:0); CDP-DG(14:0/14:0); CDP-DG(20:1(13Z)/24:1(9Z)); PA(14:0/14:0); PG(14:0/14:0); Glycerone phosphate; PGP(14:0/14:0)

Reactions of these enzymes among the pathway's metabolites:
1. PA(14:0/14:0) + hydron + Cytidine triphosphate => Pyrophosphate + CDP-DG(14:0/14:0); enzyme: Phosphatidate cytidylyltransferase (CDS1), Phosphatidate cytidylyltransferase, mitochondrial (TAM41)
2. CDP-DG(14:0/14:0) + Glycerol 3-phosphate => PGP(14:0/14:0) + hydron + Cytidine monophosphate; enzyme: CDP-diacylglycerol--glycerol-3-phosphate 3-phosphatidyltransferase (PGS1)
3. PGP(14:0/14:0) + water => phosphate + PG(14:0/14:0); enzyme: Phosphatidylglycerophosphatase GEP4, mitochondrial (GEP4)
4. PG(14:0/14:0) + CDP-DG(20:1(13Z)/24:1(9Z)) => Cytidine monophosphate + Hydrogen Ion + CL(14:0/14:0/20:1(13Z)/24:1(9Z)); enzyme: Cardiolipin synthase (CRD1)
5. CL(14:0/14:0/20:1(13Z)/24:1(9Z)) => 1-MLCL(0:0/16:0/16:0/16:0); enzyme: Cld1p (N1P9W4)
6. 2-MLCL(16:0/16:0/16:0/0:0) => CL(14:0/14:0/20:1(13Z)/24:1(9Z)); enzyme: Taz1p (N1NWI7)

Pathway: Cardiolipin Biosynthesis CL(14:0/14:0/20:1(13Z)/24:1(9Z)) (PW008267)